# Cardiolipin Biosynthesis CL(i-13:0/i-15:0/i-14:0/i-15:0) (SMP0058016, PW058941)

Organism: Homo sapiens
Category: Disease

## Reactions
1. NADH + Dihydroxyacetone phosphate + Hydrogen Ion => NAD + Glycerol 3-phosphate; catalysed by Glycerol-3-phosphate dehydrogenase [NAD(+)], cytoplasmic (GPD1)
2. Isotridecanoyl-CoA + Glycerol 3-phosphate => Coenzyme A + LPA(i-13:0/0:0); catalysed by Glycerol-3-phosphate acyltransferase 1, mitochondrial (GPAM)
3. LPA(i-13:0/0:0) + Isopentadecanoyl-CoA => Coenzyme A + PA(i-13:0/i-15:0); catalysed by 1-acyl-sn-glycerol-3-phosphate acyltransferase epsilon (AGPAT5)
4. PA(i-13:0/i-15:0) + Cytidine triphosphate => CDP-DG(i-13:0/i-15:0) + Pyrophosphate; catalysed by Phosphatidate cytidylyltransferase 2 (CDS2); EC 2.7.7.41
5. CDP-DG(i-13:0/i-15:0) + Glycerol 3-phosphate => Cytidine monophosphate + PGP(i-13:0/i-15:0); catalysed by CDP-diacylglycerol--glycerol-3-phosphate 3-phosphatidyltransferase, mitochondrial (PGS1); EC 2.7.8.5
6. Water + PGP(i-13:0/i-15:0) => PG(i-13:0/i-15:0) + Phosphate; catalysed by Phosphatidylglycerophosphatase and protein-tyrosine phosphatase 1 (PTPMT1)
7. PG(i-13:0/i-15:0) + CDP-DG(i-14:0/i-15:0) => Cytidine monophosphate + CL(i-13:0/i-15:0/i-14:0/i-15:0); catalysed by Cardiolipin synthase (CRLS1)

## Linked pathways
Glycolysis via Dihydroxyacetone phosphate

## Proteins
Phosphatidate cytidylyltransferase 2 (CDS2, O95674); Cardiolipin synthase (CRLS1, Q9UJA2); CDP-diacylglycerol--glycerol-3-phosphate 3-phosphatidyltransferase, mitochondrial (PGS1, Q32NB8); Glycerol-3-phosphate acyltransferase 1, mitochondrial (GPAM, Q9HCL2); Glycerol-3-phosphate dehydrogenase [NAD(+)], cytoplasmic (GPD1, P21695); Phosphatidylglycerophosphatase and protein-tyrosine phosphatase 1 (PTPMT1, Q8WUK0); 1-acyl-sn-glycerol-3-phosphate acyltransferase epsilon (AGPAT5, Q9NUQ2)

## Metabolites
CDP-DG(i-13:0/i-15:0); CDP-DG(i-14:0/i-15:0); CL(i-13:0/i-15:0/i-14:0/i-15:0); Coenzyme A; Cytidine monophosphate; Cytidine triphosphate; Dihydroxyacetone phosphate; Glycerol 3-phosphate; Hydrogen Ion; Isopentadecanoyl-CoA; Isotridecanoyl-CoA; LPA(i-13:0/0:0); NAD; NADH; PA(i-13:0/i-15:0); PG(i-13:0/i-15:0); PGP(i-13:0/i-15:0); Phosphate; Pyrophosphate; Water

## Summary
Cardiolipin (CL) is an important component of the inner mitochondrial membrane where it constitutes about 20% of the total lipid composition. It is essential for the optimal function of numerous enzymes that are involved in mitochondrial energy metabolism. (Wikipedia) Cardiolipin biosynthesis occurs mainly in the mitochondria, but there also exists an alternative synthesis route for CDP-diacylglycerol that takes place in the endoplasmic reticulum. This second route may supplement this pathway. All membrane-localized enzymes are coloured dark green in the image. First, dihydroxyacetone phosphate (or glycerone phosphate) from glycolysis is used by the cytosolic enzyme glycerol-3-phosphate dehydrogenase [NAD(+)] to synthesize sn-glycerol 3-phosphate. Second, the mitochondrial outer membrane enzyme glycerol-3-phosphate acyltransferase esterifies an acyl-group to the sn-1 position of sn-glycerol 3-phosphate to form 1-acyl-sn-glycerol 3-phosphate (lysophosphatidic acid or LPA). Third, the enzyme 1-acyl-sn-glycerol-3-phosphate acyltransferase converts LPA into phosphatidic acid (PA or 1,2-diacyl-sn-glycerol 3-phosphate) by esterifying an acyl-group to the sn-2 position of the glycerol backbone. PA is then transferred to the inner mitochondrial membrane to continue cardiolipin synthesis. Fourth, magnesium-dependent phosphatidate cytidylyltransferase catalyzes the conversion of PA into CDP-diacylglycerol. Fifth, CDP-diacylglycerol--glycerol-3-phosphate 3-phosphatidyltransferase synthesizes phosphatidylglycerophosphate (PGP). Sixth, phosphatidylglycerophosphatase and protein-tyrosine phosphatase dephosphorylates PGP to form phosphatidylglycerol (PG). Last, cardiolipin synthase catalyzes the synthesis of cardiolipin by transferring a phosphatidyl group from a second CDP-diacylglycerol to PG. It requires a divalent metal cation cofactor. Newly synthesized cardiolipins undergo remodeling, a process carried out by the enzyme tafazzin. A mutated tafazzin gene disrupts this post-synthetic remodeling and causes Barth syndrome (BTHS), an X-linked human disease (PMID: 16973164). BTHS patients seem to lack acyl specificity and consequently, many potential cardiolipin species can exist (PMID: 16226238).

## References
PMID 16678169, PMID 21173190, PMID 22409430, PMID 18238778, PMID 16460752, PMID 24549054, PMID 7772607, PMID 14702039, PMID 17974005